cis-vaccenate biosynthesis in an organism or community that the file does not name
Subsystem of MAGs_co_5657 (ParkinsonLab/ChickenGIT_modeling), a genome-scale metabolic model of an organism or community that the file does not name. It holds 52 reactions and 6 genes.

- H+ + NADH + (2E)-Dodecenoyl-[acp] → NAD + Dodecanoyl-ACP in the cytosol. Dodecanoyl-[acyl-carrier protein]:malonyl-CoA C-acyltransferase(decarboxylating, oxoacyl- and enoyl-reducing) (EC 1.3.1.9), encoded by MAGs_co_5657_fna2_19221_18301 or MAGs_co_5657_fna4_49994_49233.
- H+ + Dodecanoyl-ACP + Malonyl-acyl-carrierprotein- → CO2 + 3-oxotetradecanoyl-acp + ACP in the cytosol. dodecanoyl-[acyl-carrier-protein]:malonyl-[acyl-carrier-protein] C-acyltransferase (decarboxylating) (EC 2.3.1.179, 2.3.1.41), encoded by MAGs_co_5657_fna12_4478_5752 or MAGs_co_5657_fna2_19221_18301 or MAGs_co_5657_fna5_27009_27977.
- NADP + HMA ⇌ H+ + NADPH + 3-oxotetradecanoyl-acp in the cytosol. (3R)-3-Hydroxytetradecanoyl-[acyl-carrier-protein]:NADP+ oxidoreductase (EC 1.1.1.100), encoded by MAGs_co_5657_fna2_18252_17521 or MAGs_co_5657_fna2_19221_18301.
- H2O + Dodecanoyl-ACP → H+ + ACP + ddca in the cytosol. Dodecanoyl-[acyl-carrier-protein] hydrolase (EC 3.1.2.21), encoded by MAGs_co_5657_fna2_2592_766.
- (R)-3-Hydroxybutanoyl-[acyl-carrier protein] → H2O + But-2-enoyl-[acyl-carrier protein] in the cytosol. (3R)-3-Hydroxybutanoyl-[acyl-carrier-protein] hydro-lyase (EC 4.2.1.59, 4.2.1.58, 4.2.1.60, 4.2.1.61), no gene assigned.
- H+ + NADH + But-2-enoyl-[acyl-carrier protein] → NAD + Butyryl-ACP in the cytosol. Butyryl-[acyl-carrier protein]:malonyl-CoA C-acyltransferase(decarboxylating, oxoacyl- and enoyl-reducing) (EC 1.3.1.9), encoded by MAGs_co_5657_fna2_19221_18301 or MAGs_co_5657_fna4_49994_49233.
- H+ + Butyryl-ACP + Malonyl-acyl-carrierprotein- → CO2 + 3-Oxohexanoyl-[acp] + ACP in the cytosol. butyryl-[acyl-carrier protein]:malonyl-[acyl-carrier-protein] C-acyltransferase (decarboxylating) (EC 2.3.1.179, 2.3.1.41), encoded by MAGs_co_5657_fna12_4478_5752 or MAGs_co_5657_fna2_19221_18301 or MAGs_co_5657_fna5_27009_27977.
- NADP + D-3-Hydroxyhexanoyl-[acp] ⇌ H+ + NADPH + 3-Oxohexanoyl-[acp] in the cytosol. (3R)-3-Hydroxyhexanoyl-[acyl-carrier-protein]:NADP+ oxidoreductase (EC 1.1.1.100), encoded by MAGs_co_5657_fna2_18252_17521 or MAGs_co_5657_fna2_19221_18301.
- (R)-3-Hydroxyacyl-[acyl-carrier protein] ⇌ H2O + But-2-enoyl-[acyl-carrier protein] in the cytosol. 3-hydroxyacyl-[acyl-carrier-protein] dehydratase (n-C4:0) (EC 4.2.1.59, 4.2.1.58, 4.2.1.60, 4.2.1.61), no gene assigned.
- D-3-Hydroxyhexanoyl-[acp] ⇌ H2O + (2E)-Hexenoyl-[acp] in the cytosol. (3R)-3-Hydroxybutanoyl-[acyl-carrier-protein] hydro-lyase (EC 2.3.1.85, 2.3.1.86), encoded by MAGs_co_5657_fna2_19221_18301.
- H+ + NADH + (2E)-Hexenoyl-[acp] → NAD + Hexanoyl-ACP in the cytosol. Hexanoyl-[acyl-carrier protein]:malonyl-CoA C-acyltransferase(decarboxylating, oxoacyl- and enoyl-reducing) (EC 1.3.1.9), encoded by MAGs_co_5657_fna2_19221_18301 or MAGs_co_5657_fna4_49994_49233.
- H+ + Hexanoyl-ACP + Malonyl-acyl-carrierprotein- → CO2 + 3-oxooctanoyl-acp + ACP in the cytosol. hexanoyl-[acyl-carrier protein]:malonyl-[acyl-carrier-protein] C-acyltransferase (decarboxylating) (EC 2.3.1.179, 2.3.1.41), encoded by MAGs_co_5657_fna12_4478_5752 or MAGs_co_5657_fna2_19221_18301 or MAGs_co_5657_fna5_27009_27977.
- NADP + (R)-3-Hydroxyoctanoyl-[acyl-carrier protein] ⇌ H+ + NADPH + 3-oxooctanoyl-acp in the cytosol. (3R)-3-Hydroxyoctanoyl-[acyl-carrier-protein]:NADP+ oxidoreductase (EC 1.1.1.100), encoded by MAGs_co_5657_fna2_18252_17521 or MAGs_co_5657_fna2_19221_18301.
- R-3-hydroxypalmitoyl-acyl-carrierprotein- ⇌ H2O + (2E)-Hexadecenoyl-[acp] in the cytosol. (3R)-3-Hydroxypalmitoyl-[acyl-carrier-protein] hydro-lyase (EC 2.3.1.85, 2.3.1.86), encoded by MAGs_co_5657_fna2_19221_18301.
- H+ + NADH + (2E)-Hexadecenoyl-[acp] → NAD + hexadecanoyl-acp in the cytosol. Hexadecanoyl-[acyl-carrier protein]:malonyl-CoA C-acyltransferase(decarboxylating, oxoacyl- and enoyl-reducing) (EC 1.3.1.9), encoded by MAGs_co_5657_fna2_19221_18301 or MAGs_co_5657_fna4_49994_49233.
- H+ + NADH + (2E)-Hexadecenoyl-[acp] → NAD + Palmitoyl-ACP in the cytosol. trans hexadecenoyl-[acp] reductase (EC 1.3.1.9), encoded by MAGs_co_5657_fna4_49994_49233.
- (R)-3-Hydroxyoctanoyl-[acyl-carrier protein] → H2O + (2E)-Octenoyl-[acp] in the cytosol. (3R)-3-Hydroxybutanoyl-[acyl-carrier-protein] hydro-lyase (EC 2.3.1.85, 2.3.1.86), encoded by MAGs_co_5657_fna2_19221_18301.
- H+ + NADH + (2E)-Octenoyl-[acp] → NAD + Octanoyl-ACP in the cytosol. Octanoyl-[acyl-carrier protein]:malonyl-CoA C-acyltransferase(decarboxylating, oxoacyl- and enoyl-reducing) (EC 1.3.1.9), encoded by MAGs_co_5657_fna2_19221_18301 or MAGs_co_5657_fna4_49994_49233.
- H+ + Octanoyl-ACP + Malonyl-acyl-carrierprotein- → CO2 + 3-oxodecanoyl-acp + ACP in the cytosol. Octanoyl-[acyl-carrier protein]:malonyl-[acyl-carrier-protein] C-acyltransferase (decarboxylating) (EC 2.3.1.179, 2.3.1.41), encoded by MAGs_co_5657_fna12_4478_5752 or MAGs_co_5657_fna2_19221_18301 or MAGs_co_5657_fna5_27009_27977.
- H+ + NADPH + 3-oxodecanoyl-acp → NADP + (R)-3-Hydroxydecanoyl-[acyl-carrier protein] in the cytosol. (3R)-3-Hydroxydecanoyl-[acyl-carrier-protein]:NADP+ oxidoreductase (EC 1.1.1.100), encoded by MAGs_co_5657_fna2_18252_17521 or MAGs_co_5657_fna2_19221_18301.
- (R)-3-Hydroxydecanoyl-[acyl-carrier protein] ⇌ H2O + (2E)-Decenoyl-[acp] in the cytosol. (3R)-3-Hydroxybutanoyl-[acyl-carrier-protein] hydro-lyase (EC 2.3.1.85, 2.3.1.86), encoded by MAGs_co_5657_fna2_19221_18301.
- H+ + NADH + (2E)-Decenoyl-[acp] → NAD + Decanoyl-ACP in the cytosol. Decanoyl-[acyl-carrier protein]:malonyl-CoA C-acyltransferase(decarboxylating, oxoacyl- and enoyl-reducing) (EC 1.3.1.9), encoded by MAGs_co_5657_fna2_19221_18301 or MAGs_co_5657_fna4_49994_49233.
- H+ + Decanoyl-ACP + Malonyl-acyl-carrierprotein- → CO2 + 3-oxododecanoyl-acp + ACP in the cytosol. Decanoyl-[acyl-carrier protein]:malonyl-[acyl-carrier-protein] C-acyltransferase (decarboxylating) (EC 2.3.1.179, 2.3.1.41), encoded by MAGs_co_5657_fna12_4478_5752 or MAGs_co_5657_fna2_19221_18301 or MAGs_co_5657_fna5_27009_27977.
- NADP + D-3-Hydroxydodecanoyl-[acp] ⇌ H+ + NADPH + 3-oxododecanoyl-acp in the cytosol. (3R)-3-Hydroxydodecanoyl-[acyl-carrier-protein]:NADP+ oxidoreductase (EC 1.1.1.100), encoded by MAGs_co_5657_fna2_18252_17521 or MAGs_co_5657_fna2_19221_18301.
- H2O + Decanoyl-ACP → H+ + ACP + Decanoate in the cytosol. fatty-acyl-ACP hydrolase (EC 3.1.2.14), no gene assigned.
- H2O + Octanoyl-ACP → H+ + ACP + octanoate in the cytosol. fatty-acyl-ACP hydrolase (EC 3.1.2.14), no gene assigned.
- HMA ⇌ H2O + (2E)-Tetradecenoyl-[acp] in the cytosol. (3R)-3-Hydroxypalmitoyl-[acyl-carrier-protein] hydro-lyase (EC 2.3.1.85, 2.3.1.86), encoded by MAGs_co_5657_fna2_19221_18301.
- H+ + NADH + (2E)-Tetradecenoyl-[acp] → NAD + Myristoyl-ACP in the cytosol. Tetradecanoyl-[acyl-carrier protein]:malonyl-CoA C-acyltransferase(decarboxylating, oxoacyl- and enoyl-reducing) (EC 1.3.1.9), encoded by MAGs_co_5657_fna2_19221_18301 or MAGs_co_5657_fna4_49994_49233.
- H+ + Myristoyl-ACP + Malonyl-acyl-carrierprotein- → CO2 + 3-oxohexadecanoyl-acp + ACP in the cytosol. Tetradecanoyl-[acyl-carrier protein]:malonyl-[acyl-carrier-protein] C-acyltransferase (decarboxylating) (EC 2.3.1.179, 2.3.1.41), encoded by MAGs_co_5657_fna12_4478_5752 or MAGs_co_5657_fna2_19221_18301 or MAGs_co_5657_fna5_27009_27977.
- NADP + R-3-hydroxypalmitoyl-acyl-carrierprotein- ⇌ H+ + NADPH + 3-oxohexadecanoyl-acp in the cytosol. (3R)-3-Hydroxypalmitoyl-[acyl-carrier-protein]:NADP+ oxidoreductase (EC 1.1.1.100), encoded by MAGs_co_5657_fna2_18252_17521 or MAGs_co_5657_fna2_19221_18301.
- H2O + Myristoyl-ACP → H+ + ACP + Myristic acid in the cytosol. fatty-acyl-ACP hydrolase (EC 3.1.2.14), no gene assigned.
- NADP + (R)-3-Hydroxybutanoyl-[acyl-carrier protein] ⇌ H+ + NADPH + Acetoacetyl-ACP in the cytosol. (3R)-3-Hydroxybutanoyl-[acyl-carrier protein]:NADP+ oxidoreductase (EC 1.1.1.100), encoded by MAGs_co_5657_fna2_18252_17521 or MAGs_co_5657_fna2_19221_18301.
- H+ + Malonyl-acyl-carrierprotein- + Acetyl-ACP → CO2 + Acetoacetyl-ACP + ACP in the cytosol. Acyl-[acyl-carrier-protein]:malonyl-[acyl-carrier-protein] C-acyltransferase (decarboxylating) (EC 2.3.1.179, 2.3.1.41), encoded by MAGs_co_5657_fna12_4478_5752 or MAGs_co_5657_fna2_19221_18301 or MAGs_co_5657_fna5_27009_27977.
- H+ + NADH + trans-2,3-Dehydroacyl-[acyl-carrier protein] → NAD + Acyl-[acyl-carrier protein] in the cytosol. acyl-[acyl-carrier-protein]:NAD+ oxidoreductase (EC 1.3.1.9), encoded by MAGs_co_5657_fna4_49994_49233.
- R-3-hydroxypalmitoyl-acyl-carrierprotein- ⇌ H2O + 2-Hexadecenoyl-[acyl-carrier protein] in the cytosol. (3R)-3-Hydroxypalmitoyl-[acyl-carrier protein] hydro-lyase (EC 4.2.1.59, 4.2.1.58, 4.2.1.60, 4.2.1.61), no gene assigned.
- H+ + NADH + (2E)-Octadecenoyl-[acp] → NAD + Stearoyl-[acyl-carrier protein] in the cytosol. rxn07579 (EC 1.3.1.9), encoded by MAGs_co_5657_fna4_49994_49233.
- H2O + Stearoyl-[acyl-carrier protein] → H+ + ACP + ocdca in the cytosol. RXN-9548 (EC 3.1.2.14), no gene assigned.
- H+ + NADPH + 3-oxo-cis-dodec-5-enoyl-[acyl-carrier protein] ⇌ NADP + (R)-3-hydroxy-cis-dodec-5-enoyl-[acyl-carrier protein] in the cytosol. 3-oxoacyl-[acyl-carrier-protein] reductase (n-C12:1) (EC 1.1.1.100), encoded by MAGs_co_5657_fna2_18252_17521.
- (R)-3-hydroxy-cis-dodec-5-enoyl-[acyl-carrier protein] → H2O + trans-3-cis-5-dodecenoyl-[acyl-carrier protein] in the cytosol. 3-hydroxyacyl-[acyl-carrier-protein] dehydratase (n-C12:1) (EC 4.2.1.59, 4.2.1.58, 4.2.1.60, 4.2.1.61), no gene assigned.
- H+ + NADH + trans-3-cis-5-dodecenoyl-[acyl-carrier protein] ⇌ NAD + cis-dodec-5-enoyl-[acyl-carrier protein] in the cytosol. enoyl-[acyl-carrier-protein] reductase (NADH) (n-C12:1) (EC 1.3.1.9), encoded by MAGs_co_5657_fna4_49994_49233.
- H+ + NADPH + 3-oxo-cis-myristol-7-eoyl-[acyl-carrier protein] ⇌ NADP + (R)-3-hydroxy-cis-myristol-7-eoyl-[acyl-carrier protein] in the cytosol. 3-oxoacyl-[acyl-carrier-protein] reductase (n-C14:1) (EC 1.1.1.100), encoded by MAGs_co_5657_fna2_18252_17521.
- (R)-3-hydroxy-cis-myristol-7-eoyl-[acyl-carrier protein] → H2O + trans-3-cis-7-myristoleoyl-[acyl-carrier protein] in the cytosol. 3-hydroxyacyl-[acyl-carrier-protein] dehydratase (n-C14:1) (EC 4.2.1.59, 4.2.1.58, 4.2.1.60, 4.2.1.61), no gene assigned.
- H+ + NADH + trans-3-cis-7-myristoleoyl-[acyl-carrier protein] ⇌ NAD + Tetradecenoyl-ACP in the cytosol. enoyl-[acyl-carrier-protein] reductase (NADH) (n-C14:1) (EC 1.3.1.9), encoded by MAGs_co_5657_fna4_49994_49233.
- H+ + NADPH + 3-oxo-cis-palm-9-eoyl-[acyl-carrier protein] ⇌ NADP + (R)-3-hydroxy-cis-palm-9-eoyl-[acyl-carrier protein] in the cytosol. 3-oxoacyl-[acyl-carrier-protein] reductase (n-C16:1) (EC 1.1.1.100), encoded by MAGs_co_5657_fna2_18252_17521.
- (R)-3-hydroxy-cis-palm-9-eoyl-[acyl-carrier protein] → H2O + trans-3-cis-9-palmitoleoyl-[acyl-carrier protein] in the cytosol. 3-hydroxyacyl-[acyl-carrier-protein] dehydratase (n-C16:1) (EC 4.2.1.59, 4.2.1.58, 4.2.1.60, 4.2.1.61), no gene assigned.
- H+ + NADH + trans-3-cis-9-palmitoleoyl-[acyl-carrier protein] ⇌ NAD + Hexadecenoyl-ACP in the cytosol. enoyl-[acyl-carrier-protein] reductase (NADH) (n-C16:1) (EC 1.3.1.9), encoded by MAGs_co_5657_fna4_49994_49233.
- H+ + NADPH + 3-Oxooctadecanoyl-[acyl-carrier protein] ⇌ NADP + R-3-Hydroxyoctadecanoyl-acyl-carrierprotein- in the cytosol. 3-oxoacyl-[acyl-carrier-protein] reductase (n-C18:0) (EC 1.1.1.100), encoded by MAGs_co_5657_fna2_18252_17521.
- R-3-Hydroxyoctadecanoyl-acyl-carrierprotein- → H2O + trans-octadec-2-enoyl-[acyl-carrier protein] in the cytosol. 3-hydroxyacyl-[acyl-carrier-protein] dehydratase (n-C18:0) (EC 4.2.1.59, 4.2.1.58, 4.2.1.60, 4.2.1.61), no gene assigned.
- H+ + NADPH + 3-oxo-cis-vacc-11-enoyl-[acyl-carrier protein] ⇌ NADP + (R)-3-hydroxy-cis-vacc-11-enoyl-[acyl-carrier protein] in the cytosol. 3-oxoacyl-[acyl-carrier-protein] reductase (n-C18:1) (EC 1.1.1.100), encoded by MAGs_co_5657_fna2_18252_17521.
- (R)-3-hydroxy-cis-vacc-11-enoyl-[acyl-carrier protein] → H2O + trans-3-cis-11-vacceoyl-[acyl-carrier protein] in the cytosol. 3-hydroxyacyl-[acyl-carrier-protein] dehydratase (n-C18:1) (EC 4.2.1.59, 4.2.1.58, 4.2.1.60, 4.2.1.61), no gene assigned.
- H+ + NADH + trans-3-cis-11-vacceoyl-[acyl-carrier protein] ⇌ NAD + Octadecenoyl-ACP in the cytosol. enoyl-[acyl-carrier-protein] reductase (NADH) (n-C18:1) (EC 1.3.1.9), encoded by MAGs_co_5657_fna4_49994_49233.
- H2O + Octadecanoyl-ACP → H+ + ACP + ocdca in the cytosol. fatty-acyl-ACP hydrolase (EC 3.1.2.14), no gene assigned.